One subsystem of AGORA2 Escherichia coli KTE58, a genome-scale metabolic model of Escherichia coli KTE58, version 2.01: 5 reactions and 4 genes.

1. UDP-apiose:apigenin 7-O-beta-D-glucoside 2-O-beta-D-apiofuranosyltransferase
   Apigenin 7-O-beta-D-glucoside + UDP-apiose ⇌ Apigenin 7-O-[beta-D-apiosyl-(1->2)-beta-D-glucoside] + H+ + UDP  (cytosol)
   Genes: A1SO_RS19125

2. ATP:L-arabinose 1-phosphotransferase
   L-arabinose + ATP ⇌ ADP + beta-L-Arabinose 1-phosphate  (cytosol)
   Genes: WP_000144110.1 or A1SO_RS01095

3. a-galactosidase (melibiose), EC 3.2.1.22
   H2O + Melibiose → D-Galactose + D-glucose  (cytosol)
   Genes: A1SO_RS22880

4. a-galactosidase (stachyose), EC 3.2.1.22
   H2O + Stachyose ⇌ D-Galactose + Raffinose  (cytosol)
   Genes: A1SO_RS22880

5. Raffinose galactohydrolase, EC 3.2.1.22
   H2O + Raffinose → D-Galactose + Sucrose  (cytosol)
   Genes: A1SO_RS22880

Subsystem: Plant polysaccharide degradation